Biosynthesis of unsaturated fatty acids in Rhizobium fredii (strain HH103)
Subsystem of Path2Models BMID000000141932, a genome-scale metabolic model of Rhizobium fredii (strain HH103). It holds 10 reactions and 16 genes.
The model assigns no subsystems; reactions are grouped by the KEGG pathway of their KEGG reaction, so a group may be only a fragment of its pathway. Arrows are two-way because the pipeline did not curate directions.

reaction | equation | compartment | EC | gene rule | PMID
R07765 | H(+) + NADH(2-) + (2E)-Octadecenoyl-[acp] <-> Octadecanoyl-[acyl-carrier protein] + NAD(+) | intracellular | 1.3.1.93 | SFHH103_00575 or SFHH103_03810 or SFHH103_05680 | -
R07764 | H2O + (2E)-Octadecenoyl-[acp] <-> 3-Hydroxyoctadecanoyl-[acp] | intracellular | 4.2.1.134 | SFHH103_01227 or SFHH103_01737 | -
R07763 | H(+) + 3-Oxostearoyl-[acp] + NADPH <-> 3-Hydroxyoctadecanoyl-[acp] + NADP(+) | intracellular | 1.1.1.100 | SFHH103_00821 or SFHH103_05739 or SFHH103_06238 | -
R07759 | H(+) + 3-oxooctadecanoyl-CoA(4-) + NADPH <-> 3-hydroxyoctadecanoyl-CoA(4-) + NADP(+) | intracellular | 1.1.1.-, 1.1.1.211, 1.1.1.330 | SFHH103_00821 or SFHH103_05739 or SFHH103_06238 | -
R07762 | CO(2) + 3-Oxostearoyl-[acp] + holo-[acyl-carrier protein] <-> carboxyacetyl-[acyl-carrier protein] + palmitoyl-[acyl-carrier protein] | intracellular | 2.3.1.179, 2.3.1.199, 2.3.1.41 | SFHH103_00823 or SFHH103_01735 or SFHH103_01736 or SFHH103_03811 | -
R07951 | H2O + (2E,6Z,9Z,12Z,15Z,18Z)-Tetracosahexa-2,6,9,12,15,18-enoyl-CoA <-> (6Z,9Z,12Z,15Z,18Z)-3-Hydroxytetracosapenta-6,9,12,15,18-enoyl-CoA | intracellular | 4.2.1.- | SFHH103_00188 | -
Palmitoyl-CoA hydrolase | H2O + palmitoyl-CoA <-> H(+) + palmitate + CoA | intracellular | 3.1.2.2, 3.1.2.22 | SFHH103_01629 or SFHH103_03183 or SFHH103_00113 | -
Stearoyl-CoA hydrolase | H2O + stearoyl-CoA(4-) <-> H(+) + CoA + stearate | intracellular | 3.1.2.2, 3.1.2.20 | SFHH103_03183 | -
Oleoyl-CoA hydrolase | H2O + oleoyl-CoA(4-) <-> H(+) + CoA + oleate | intracellular | 3.1.2.-, 3.1.2.2, 3.1.2.20 | SFHH103_03183 | -
R07935 | H2O + (2E,6Z,9Z,12Z,15Z,18Z,21Z)-Tetracosahepta-2,6,9,12,15,18,21-enoyl- CoA <-> (6Z,9Z,12Z,15Z,18Z,21Z)-3-Hydroxytetracosahexa-6,9,12,15,18,21- enoyl-CoA | intracellular | 4.2.1.-, 4.2.1.74 | SFHH103_00188 | -

Genes: SFHH103_00575, SFHH103_03810, SFHH103_05680, SFHH103_01227, SFHH103_01737, SFHH103_00823, SFHH103_01735, SFHH103_01736, SFHH103_03811, SFHH103_00821, SFHH103_05739, SFHH103_06238, SFHH103_00188, SFHH103_01629, SFHH103_03183, SFHH103_00113